Cofactor and Prosthetic Group Biosynthesis in an organism or community that the file does not name
Subsystem of NT5048 (franciscozorrilla/melanie_screen_GEMs), a genome-scale metabolic model of an organism or community that the file does not name. It holds 110 reactions and 75 genes.
The model file names no subsystems; reactions are grouped by the subsystem or pathway that their identifiers have in BiGG, VMH, KEGG or MetaCyc, so a group may be only a fragment of its pathway.

- 5-amino-1-(5-phospho-D-ribosyl)imidazole + H2O + NAD+ -> 4-Amino-2-methyl-5-phosphomethylpyrimidine + 2 Formate + 3 H+ + NADH in the cytosol. 4-amino-2-methyl-5-phosphomethylpyrimidine synthetase, encoded by NZ_CP070062_1_2063.
- 4-Amino-2-methyl-5-phosphomethylpyrimidine + ATP -> 2-Methyl-4-amino-5-hydroxymethylpyrimidine diphosphate + ADP in the cytosol. Phosphomethylpyrimidine kinase (EC 2.7.4.7), encoded by NZ_CP070062_1_1074.
- 2-Methyl-4-amino-5-hydroxymethylpyrimidine diphosphate + 4-Methyl-5-(2-phosphoethyl)-thiazole + H+ -> Diphosphate + Thiamin monophosphate in the cytosol. Thiamine-phosphate diphosphorylase (EC 2.5.1.3), encoded by NZ_CP070062_1_1588 or NZ_CP070062_1_983.
- ATP + Thiamin monophosphate -> ADP + Thiamine diphosphate in the cytosol. Thiamine-phosphate kinase (EC 2.7.4.16), no gene assigned.
- L-Aspartate + H+ -> Beta-Alanine + CO2 in the cytosol. Aspartate 1-decarboxylase (EC 4.1.1.15), encoded by NZ_CP070062_1_2551.
- Beta-Alanine + ATP + (R)-Pantoate -> AMP + H+ + (R)-Pantothenate + Diphosphate in the cytosol. Pantothenate synthase (EC 6.3.2.1), encoded by NZ_CP070062_1_13 or NZ_CP070062_1_2552.
- ATP + (R)-Pantothenate -> D-4'-Phosphopantothenate + ADP + H+ in the cytosol. Pantothenate kinase (EC 2.7.1.33), encoded by NZ_CP070062_1_1307.
- D-4'-Phosphopantothenate + CTP + L-Cysteine -> N-((R)-4-Phosphopantothenoyl)-L-cysteine + CMP + H+ + Diphosphate in the cytosol. Phosphopantothenate-cysteine ligase (EC 6.3.2.5), encoded by NZ_CP070062_1_1309.
- N-((R)-4-Phosphopantothenoyl)-L-cysteine + H+ -> CO2 + Pantetheine 4'-phosphate in the cytosol. Phosphopantothenoylcysteine decarboxylase (EC 4.1.1.36), encoded by NZ_CP070062_1_1309.
- ATP + H+ + Pantetheine 4'-phosphate -> Dephospho-CoA + Diphosphate in the cytosol. Pantetheine-phosphate adenylyltransferase (EC 2.7.7.3), encoded by NZ_CP070062_1_276.
- ATP + Dephospho-CoA -> ADP + CoA + H+ in the cytosol. Dephospho-CoA kinase (EC 2.7.1.24), encoded by NZ_CP070062_1_120.
- L-Aspartate + Ubiquinone-8 -> H+ + Iminoaspartate + Ubiquinol-8 in the cytosol. L-aspartate oxidase, no gene assigned.
- Dihydroxyacetone phosphate + Iminoaspartate -> 2 H2O + Phosphate + Quinolinate in the cytosol. Quinolinate synthase (EC 2.5.1.72), encoded by NZ_CP070062_1_2057.
- 2 H+ + 5-Phospho-alpha-D-ribose 1-diphosphate + Quinolinate -> CO2 + Nicotinate D-ribonucleotide + Diphosphate in the cytosol. Nicotinate-nucleotide diphosphorylase (carboxylating) (EC 2.4.2.19), encoded by NZ_CP070062_1_2059.
- Dethiobiotin + 2 Sulfur <-> Biotin + Hydrogen sulfide in the cytosol. Biotin synthase (EC 2.8.1.6), encoded by NZ_CP070062_1_50.
- ATP + Cobinamide + H+ <-> Adenosyl cobinamide + Inorganic triphosphate in the cytosol. Cobinamide adenyltransferase (EC 2.5.1.17), encoded by NZ_CP070062_1_2881.
- ATP + Cob(I)alamin + H+ <-> Adenosylcobalamin + Inorganic triphosphate in the cytosol. Cob(I)alamin adenosyltransferase (EC 2.5.1.17), encoded by NZ_CP070062_1_2881.
- ATP + Cobinamide + H2O -> Adenosyl cobinamide + Phosphate + Diphosphate in the cytosol. Cobinamide adenyltransferase, encoded by NZ_CP070062_1_2881.
- ATP + Cob(I)alamin + H2O -> Adenosylcobalamin + Phosphate + Diphosphate in the cytosol. Cob(I)alamin adenosyltransferase (EC 2.5.1.17), encoded by NZ_CP070062_1_2881.
- Chorismate -> 4-Hydroxybenzoate + Pyruvate in the cytosol. Chorismate pyruvate lyase (EC 4.1.3.40), no gene assigned.
- Glyceraldehyde 3-phosphate + H+ + Pyruvate -> CO2 + 1-deoxy-D-xylulose 5-phosphate in the cytosol. 1-deoxy-D-xylulose 5-phosphate synthase (EC 2.2.1.7), encoded by NZ_CP070062_1_3152.
- 1-deoxy-D-xylulose 5-phosphate + H+ + NADPH -> 2-C-methyl-D-erythritol 4-phosphate + NADP+ in the cytosol. 1-deoxy-D-xylulose reductoisomerase (EC 1.1.1.267), encoded by NZ_CP070062_1_62.
- 2-C-methyl-D-erythritol 4-phosphate + CTP + H+ -> 4-(cytidine 5'-diphospho)-2-C-methyl-D-erythritol + Diphosphate in the cytosol. 2-C-methyl-D-erythritol 4-phosphate cytidylyltransferase (EC 2.7.7.60), encoded by NZ_CP070062_1_1413.
- 4-(cytidine 5'-diphospho)-2-C-methyl-D-erythritol + ATP -> 2-phospho-4-(cytidine 5'-diphospho)-2-C-methyl-D-erythritol + ADP + H+ in the cytosol. 4-(cytidine 5'-diphospho)-2-C-methyl-D-erythritol kinase (EC 2.7.1.148), encoded by NZ_CP070062_1_1725.
- 2-phospho-4-(cytidine 5'-diphospho)-2-C-methyl-D-erythritol -> 2-C-methyl-D-erythritol 2,4-cyclodiphosphate + CMP in the cytosol. 2-C-methyl-D-erythritol 2,4-cyclodiphosphate synthase (EC 4.6.1.12), encoded by NZ_CP070062_1_828.
- 2-C-methyl-D-erythritol 2,4-cyclodiphosphate + NADH -> 1-hydroxy-2-methyl-2-(E)-butenyl 4-diphosphate + H2O + NAD+ in the cytosol. 2C-methyl-D-erythritol 2,4 cyclodiphosphate dehydratase, encoded by NZ_CP070062_1_3043.
- H+ + 1-hydroxy-2-methyl-2-(E)-butenyl 4-diphosphate + NADH -> Dimethylallyl diphosphate + H2O + NAD+ in the cytosol. 1-hydroxy-2-methyl-2-(E)-butenyl 4-diphosphate reductase (dmpp) (EC 1.17.1.2), encoded by NZ_CP070062_1_662 or NZ_CP070062_1_663.
- Dimethylallyl diphosphate + Isopentenyl diphosphate -> Geranyl diphosphate + Diphosphate in the cytosol. Dimethylallyltranstransferase (EC 2.5.1.1), encoded by NZ_CP070062_1_3151.
- Geranyl diphosphate + Isopentenyl diphosphate -> Farnesyl diphosphate + Diphosphate in the cytosol. Geranyltranstransferase (EC 2.5.1.10), encoded by NZ_CP070062_1_3151.
- Farnesyl diphosphate + 5 Isopentenyl diphosphate -> All-trans-Octaprenyl diphosphate + 5 Diphosphate in the cytosol. Octaprenyl pyrophosphate synthase (EC 2.5.1.90), no gene assigned.
- 1,4-Dihydroxy-2-naphthoate + All-trans-Octaprenyl diphosphate -> 2-Demethylmenaquinone 8 + CO2 + H+ + Diphosphate in the cytosol. 1,4-dihydroxy-2-naphthoate octaprenyltransferase, no gene assigned.
- 2-Demethylmenaquinone 8 + S-Adenosyl-L-methionine -> S-Adenosyl-L-homocysteine + H+ + Menaquinone 8 in the cytosol. S-adenosylmethione:2-demethylmenaquinone methyltransferase, no gene assigned.
- Farnesyl diphosphate + 8 Isopentenyl diphosphate -> 8 Diphosphate + Undecaprenyl diphosphate in the cytosol. Undecaprenyl diphosphate synthase (EC 2.5.1, 2.5.1.31, 2.5.1.), encoded by NZ_CP070062_1_60.
- Isopentenyl diphosphate <-> Dimethylallyl diphosphate in the cytosol. Isopentenyl-diphosphate D-isomerase (EC 5.3.3.2), encoded by NZ_CP070062_1_1604.
- H+ + 1-hydroxy-2-methyl-2-(E)-butenyl 4-diphosphate + NADH -> H2O + Isopentenyl diphosphate + NAD+ in the cytosol. 1-hydroxy-2-methyl-2-(E)-butenyl 4-diphosphate reductase (ipdp) (EC 1.17.1.2), encoded by NZ_CP070062_1_662 or NZ_CP070062_1_663.
- ATP + L-Cysteine + 1-deoxy-D-xylulose 5-phosphate + L-Tyrosine -> 4-Methyl-5-(2-phosphoethyl)-thiazole + L-Alanine + AMP + CO2 + H+ + H2O + Diphosphate + 4-Hydroxy-benzyl alcohol in the cytosol. Thiazole phosphate synthesis, encoded by NZ_CP070062_1_1584 or NZ_CP070062_1_1586 or NZ_CP070062_1_2272 or (NZ_CP070062_1_1585 and NZ_CP070062_1_715) or (NZ_CP070062_1_1587 and NZ_CP070062_1_716) or (NZ_CP070062_1_1586 and NZ_CP070062_1_1587 and NZ_CP070062_1_716) or (NZ_CP070062_1_1586 and NZ_CP070062_1_1587 and NZ_CP070062_1_936).
- L-Alanine + Pyridoxal 5'-phosphate -> Pyridoxamine 5'-phosphate + Pyruvate in the cytosol. Alanine transaminase, encoded by NZ_CP070062_1_2755.
- H2O + Pyridoxamine 5'-phosphate -> Phosphate + Pyridoxamine in the cytosol. Hypothetical enyme (EC 3.1.3.74), no gene assigned.
- ATP + Pyridoxamine -> ADP + H+ + Pyridoxamine 5'-phosphate in the cytosol. Pyridoxamine kinase (EC 2.7.1.35), encoded by NZ_CP070062_1_3035.
- ATP + Dehydroglycine + 1-deoxy-D-xylulose 5-phosphate + H+ + IscS with bound sulfur + NADPH -> 4-Methyl-5-(2-phosphoethyl)-thiazole + AMP + CO2 + 2 H2O + IscS sulfur acceptor protein + NADP+ + Diphosphate in the cytosol. Thiazole phosphate synthesis, encoded by NZ_CP070062_1_1584 or NZ_CP070062_1_1832 or NZ_CP070062_1_96 or (NZ_CP070062_1_1584 and NZ_CP070062_1_1832) or (NZ_CP070062_1_1584 and NZ_CP070062_1_96) or (NZ_CP070062_1_1587 and NZ_CP070062_1_716) or (NZ_CP070062_1_1832 and NZ_CP070062_1_96) or (NZ_CP070062_1_1584 and NZ_CP070062_1_1832 and NZ_CP070062_1_96).
- L-Cysteine + IscS sulfur acceptor protein -> L-Alanine + IscS with bound sulfur in the cytosol. ISC Cysteine desulfuration, encoded by NZ_CP070062_1_716 or NZ_CP070062_1_96.
- [2Fe-1S] desulfurated iron-sulfur cluster + IscS with bound sulfur + IscU scaffold protein -> 4 H+ + IscS sulfur acceptor protein + IscU with bound [2Fe-2S] cluster in the cytosol. ISC [2Fe-2S] regeneration, encoded by NZ_CP070062_1_97 or (NZ_CP070062_1_716 and NZ_CP070062_1_97) or (NZ_CP070062_1_96 and NZ_CP070062_1_97).
- FADH2 + 2 Fe2+ + 2 IscS with bound sulfur + IscU with bound [2Fe-2S] cluster -> FAD + 6 H+ + 2 IscS sulfur acceptor protein + IscU with two bound [2Fe-2S] clusters in the cytosol. ISC [2Fe-2S] Synthesis II, encoded by NZ_CP070062_1_97 or (NZ_CP070062_1_716 and NZ_CP070062_1_97) or (NZ_CP070062_1_96 and NZ_CP070062_1_97).
- FADH2 + 2 H+ + IscU with two bound [2Fe-2S] clusters -> FAD + IscU with bound [4Fe-4S] cluster in the cytosol. ISC [4Fe-4S] Reduction, encoded by NZ_CP070062_1_97 or (NZ_CP070062_1_96 and NZ_CP070062_1_97).
- 4 H+ + IscU with bound [4Fe-4S] cluster -> [4Fe-4S] iron-sulfur cluster + IscU scaffold protein in the cytosol. ISC [4Fe-4S] Transfer, encoded by NZ_CP070062_1_97 or (NZ_CP070062_1_96 and NZ_CP070062_1_97).
- [4Fe-4S] iron-sulfur cluster + 2 S-Adenosyl-L-methionine + H+ + NAD+ + Octanoate (protein bound) -> [2Fe-2S] iron-sulfur cluster + 2 5'-Deoxyadenosine + 2 Fe2+ + Lipoate (protein bound) + 2 L-Methionine + NADH in the cytosol. Lipoate synthase, no gene assigned.
- [2Fe-2S] iron-sulfur cluster + S-Adenosyl-L-methionine + Dethiobiotin -> [2Fe-1S] desulfurated iron-sulfur cluster + Biotin + 5'-Deoxyadenosine + H+ + L-Methionine in the cytosol. Biotin synthase, no gene assigned.
- 5'-Deoxyadenosine + H2O -> 5'-deoxyribose + Adenine in the cytosol. 5'-deoxyadenosine nuclosidase, no gene assigned.
- Fe2+ + Protoporphyrin -> 2 H+ + Protoheme in the cytosol. Ferrochelatase (EC 4.99.1.1), no gene assigned.
- 4 H+ + IscU with bound [2Fe-2S] cluster -> [2Fe-2S] iron-sulfur cluster + IscU scaffold protein in the cytosol. ISC [2Fe-2S] Transfer, encoded by NZ_CP070062_1_97 or (NZ_CP070062_1_96 and NZ_CP070062_1_97).
- IscS with bound sulfur + MoaD Protein with bound AMP + NADH -> AMP + IscS sulfur acceptor protein + MoaD Protein with thiocarboxylate + NAD+ in the cytosol. MoaD sulfuration (nadh, assumed), encoded by NZ_CP070062_1_716 or NZ_CP070062_1_96.
- Cyclic pyranopterin monophosphate + Cu2+ + 2 MoaD Protein with thiocarboxylate -> 5 H+ + 2 MoaD Protein with carboxylate + Molybdopterin in the cytosol. Molybdopterin synthase, encoded by NZ_CP070062_1_2849.
- ATP + H+ + MoaD Protein with carboxylate -> MoaD Protein with bound AMP + Diphosphate in the cytosol. Molybdopterin synthase sulfurylase, no gene assigned.
- ATP + H+ + Molybdopterin -> Adenylated molybdopterin + Diphosphate in the cytosol. Molybdopterin adenylyltransferase (EC 2.7.7.75), encoded by NZ_CP070062_1_726.
- 2 H+ + Molybdate + Adenylated molybdopterin -> AMP + Cu2+ + H2O + Molybdenum cofactor in the cytosol. Molybdenum cofactor synthase, no gene assigned.
- GTP + H+ + Molybdenum cofactor -> Molybdopterin guanine dinucleotide + Diphosphate in the cytosol. Molybdopterin guanine dinucleotide synthase, no gene assigned.
- GTP + H2O -> Cyclic pyranopterin monophosphate + Diphosphate in the cytosol. Cyclic pyranopterin monophosphate synthase (EC 4.1.99.18), encoded by NZ_CP070062_1_2850 or (NZ_CP070062_1_2848 and NZ_CP070062_1_2850).
- D-Ribulose 5-phosphate -> 3,4-dihydroxy-2-butanone 4-phosphate + Formate + H+ in the cytosol. 3,4-Dihydroxy-2-butanone-4-phosphate synthase (EC 4.1.99.12), encoded by NZ_CP070062_1_1002.
- 4-(1-D-Ribitylamino)-5-aminouracil + 3,4-dihydroxy-2-butanone 4-phosphate -> 6,7-Dimethyl-8-(1-D-ribityl)lumazine + 2 H2O + Phosphate in the cytosol. Riboflavin synthase (EC 2.5.1.78), encoded by NZ_CP070062_1_1001 or (NZ_CP070062_1_1001 and NZ_CP070062_1_1003).
- 2 6,7-Dimethyl-8-(1-D-ribityl)lumazine -> 4-(1-D-Ribitylamino)-5-aminouracil + Riboflavin in the cytosol. Riboflavin synthase (EC 2.5.1.9), encoded by NZ_CP070062_1_1001 or (NZ_CP070062_1_1001 and NZ_CP070062_1_1003).
- ATP + Riboflavin -> ADP + FMN + H+ in the cytosol. Riboflavin kinase (EC 2.7.1.26), encoded by NZ_CP070062_1_3135.
- ATP + FMN + H+ -> FAD + Diphosphate in the cytosol. FMN adenylyltransferase (EC 2.7.7.2), encoded by NZ_CP070062_1_3135.
- FMN + H+ + NADH -> Reduced FMN + NAD+ in the cytosol. FMN reductase (EC 1.5.1.42), encoded by NZ_CP070062_1_690.
- ATP + Dihydropteroate + L-Glutamate -> ADP + 7,8-Dihydrofolate + H+ + Phosphate in the cytosol. Dihydrofolate synthase (EC 6.3.2.17), encoded by NZ_CP070062_1_2635 or NZ_CP070062_1_2762.
- 7,8-Dihydrofolate + H+ + NADPH <-> NADP+ + 5,6,7,8-Tetrahydrofolate in the cytosol. Dihydrofolate reductase (EC 1.5.1.3), encoded by NZ_CP070062_1_2994.
- D-Erythrose 4-phosphate + H2O + NAD+ <-> 4-Phospho-D-erythronate + 2 H+ + NADH in the cytosol. Erythrose 4-phosphate dehydrogenase (EC 1.2.1.72), encoded by NZ_CP070062_1_739.
- 4-Phospho-D-erythronate + NAD+ <-> H+ + NADH + 2-Oxo-3-hydroxy-4-phosphobutanoate in the cytosol. Erythronate 4-phosphate (4per) dehydrogenase (EC 1.1.1.290), no gene assigned.
- L-Glutamate + 2-Oxo-3-hydroxy-4-phosphobutanoate <-> 2-Oxoglutarate + O-Phospho-4-hydroxy-L-threonine in the cytosol. O-Phospho-4-hydroxy-L-threonine:2-oxoglutarate aminotransferase (EC 2.6.1.52), encoded by NZ_CP070062_1_741.
- H2O + O-Phospho-4-hydroxy-L-threonine -> 4-Hydroxy-L-threonine + Phosphate in the cytosol. 4-Hydroxy-L-threonine synthase (EC 4.2.3.1), encoded by NZ_CP070062_1_2844.
- 4-Hydroxy-L-threonine + ATP -> ADP + H+ + O-Phospho-4-hydroxy-L-threonine in the cytosol. 4-Hydroxy-L-threonine kinase (EC 2.7.1), no gene assigned.
- ATP + GDP -> AMP + H+ + Guanosine 3',5'-bis(diphosphate) in the cytosol. GDP diphosphokinase (EC 2.7.6.5), encoded by NZ_CP070062_1_1302.
- H2O + Guanosine 3',5'-bis(diphosphate) -> GDP + Diphosphate in the cytosol. Guanosine-3',5'-bis(diphosphate) 3'-diphosphatase (EC 3.1.7.2), encoded by NZ_CP070062_1_1302.
- Oxidized glutathione + H+ + NADPH <-> 2 Reduced glutathione + NADP+ in the cytosol. Glutathione oxidoreductase (EC 1.8.1.7), no gene assigned.
- GTP + H2O -> 2-Amino-4-hydroxy-6-(erythro-1,2,3-trihydroxypropyl)dihydropteridine triphosphate + Formate + H+ in the cytosol. GTP cyclohydrolase I (EC 3.5.4.16), encoded by NZ_CP070062_1_2763.
- 2-Amino-4-hydroxy-6-(erythro-1,2,3-trihydroxypropyl)dihydropteridine triphosphate + H2O -> Dihydroneopterin monophosphate + H+ + Diphosphate in the cytosol. Dihydroneopterin triphosphate pyrophosphatase (EC 3.6.1.67), encoded by NZ_CP070062_1_1609 or NZ_CP070062_1_2916 or NZ_CP070062_1_775.
- Dihydroneopterin monophosphate + H2O -> Dihydroneopterin + Phosphate in the cytosol. Dihydroneopterin monophosphate dephosphorylase (EC 3.6.1.-), encoded by NZ_CP070062_1_2916 or NZ_CP070062_1_775.
- GTP + 3 H2O -> 2,5-Diamino-6-(ribosylamino)-4-(3H)-pyrimidinone 5'-phosphate + Formate + 2 H+ + Diphosphate in the cytosol. GTP cyclohydrolase II (25drapp) (EC 3.5.4.25), encoded by NZ_CP070062_1_1002.
- 2,5-Diamino-6-(ribosylamino)-4-(3H)-pyrimidinone 5'-phosphate + H+ + H2O -> 5-Amino-6-(5'-phosphoribosylamino)uracil + Ammonium in the cytosol. Diaminohydroxyphosphoribosylaminopryrimidine deaminase (25drapp) (EC 3.5.4.26), no gene assigned.
- 5-Amino-6-(5'-phosphoribosylamino)uracil + H+ + NADPH -> 5-Amino-6-(5'-phosphoribitylamino)uracil + NADP+ in the cytosol. 5-amino-6-(5-phosphoribosylamino)uracil reductase (EC 1.1.1.193), encoded by NZ_CP070062_1_1001 or NZ_CP070062_1_1004.
- 5-Amino-6-(5'-phosphoribitylamino)uracil + H2O -> 4-(1-D-Ribitylamino)-5-aminouracil + Phosphate in the cytosol. Pyrimidine phosphatase (EC 3.1.3.-), encoded by NZ_CP070062_1_1001.
- ATP + GTP -> AMP + Guanosine 3'-diphosphate 5'-triphosphate + H+ in the cytosol. GTP diphosphokinase (EC 2.7.6.5), encoded by NZ_CP070062_1_1258 or NZ_CP070062_1_1302 or NZ_CP070062_1_2983.
- Guanosine 3'-diphosphate 5'-triphosphate + H2O -> GTP + Diphosphate in the cytosol. Guanosine 3'-diphosphate 5'-triphosphate 3'-diphosphatase (EC 3.1.7.2), no gene assigned.
- 4-Amino-5-hydroxymethyl-2-methylpyrimidine + ATP -> 4-Amino-2-methyl-5-phosphomethylpyrimidine + ADP + H+ in the cytosol. Hydroxymethylpyrimidine kinase (ATP) (EC 2.7.1.49), encoded by NZ_CP070062_1_1074 or NZ_CP070062_1_3035.
- ATP + Lipoate -> Lipoyl-AMP + Diphosphate in the cytosol. Lipoate-ATP adenylate transferase (EC 2.7.7.63), encoded by NZ_CP070062_1_2760.
- Lipoyl-AMP -> AMP + Lipoate (protein bound) in the cytosol. Lipoyl-adenylate protein ligase, encoded by NZ_CP070062_1_2760.
- 3-Methyl-2-oxobutanoate + H2O + 5,10-Methylenetetrahydrofolate -> 2-Dehydropantoate + 5,6,7,8-Tetrahydrofolate in the cytosol. 3-methyl-2-oxobutanoate hydroxymethyltransferase (EC 2.1.2.11), no gene assigned.
- 2-Dehydropantoate + H+ + NADPH -> NADP+ + (R)-Pantoate in the cytosol. 2-dehydropantoate 2-reductase (EC 1.1.1.169), encoded by NZ_CP070062_1_3058 or NZ_CP070062_1_3114.
- H2O + NAD+ -> AMP + 2 H+ + NMN in the cytosol. NAD diphosphatase (EC 3.6.1.9), encoded by NZ_CP070062_1_2135.
- ATP + H+ + NMN -> NAD+ + Diphosphate in the cytosol. Nicotinamide-nucleotide adenylyltransferase (EC 2.7.7.18), encoded by NZ_CP070062_1_321.
- ATP + NAD+ -> ADP + H+ + NADP+ in the cytosol. NAD kinase (EC 2.7.1.23), encoded by NZ_CP070062_1_3154.
- H2O + NAD+ -> ADPribose + H+ + Nicotinamide in the cytosol. NAD nucleosidase (EC 3.5.1.-), no gene assigned.
- H2O + Nicotinamide -> Nicotinate + Ammonium in the cytosol. Nicotinamidase (EC 3.5.1.19), encoded by NZ_CP070062_1_1521.
- ATP + Deamino-NAD+ + Ammonium -> AMP + H+ + NAD+ + Diphosphate in the cytosol. NAD synthase (nh3) (EC 6.3.1.5), encoded by NZ_CP070062_1_3001.
- O-Succinylbenzoyl-CoA -> CoA + 1,4-Dihydroxy-2-naphthoate in the cytosol. Naphthoate synthase (EC 4.1.3.36), no gene assigned.
- ATP + H+ + Octanoate (n-C8:0) -> AMP + Octanoate (protein bound) + Diphosphate in the cytosol. Octanoate non-lipoylated apo domain ligase, encoded by NZ_CP070062_1_2760.
- S-Adenosyl-L-methionine + NADPH + L-Tyrosine -> P-Cresol + 5'-Deoxyadenosine + Dehydroglycine + H+ + L-Methionine + NADP+ in the cytosol. Tyrosine lyase (EC 4.1.99.19), encoded by NZ_CP070062_1_1586.
- D-Alanine + Pyridoxal 5'-phosphate -> Pyridoxamine 5'-phosphate + Pyruvate in the cytosol. D-alanine transaminase, encoded by NZ_CP070062_1_2755.
- Coproporphyrinogen III + 2 H+ + O2 -> 2 CO2 + 2 H2O + Protoporphyrinogen IX in the cytosol. Coproporphyrinogen oxidase (O2 required) (EC 1.3.3.3), encoded by NZ_CP070062_1_2985.
- 1.5 O2 + Protoporphyrinogen IX -> 3 H2O + Protoporphyrin in the cytosol. Protoporphyrinogen oxidase (aerobic) (EC 1.3.3.4), encoded by NZ_CP070062_1_3023.
- L-Glutamate 1-semialdehyde <-> 5-Amino-4-oxopentanoate in the cytosol. Glutamate-1-semialdehyde aminotransferase (EC 5.4.3.8), no gene assigned.
- 2 5-Amino-4-oxopentanoate -> H+ + 2 H2O + Porphobilinogen in the cytosol. Porphobilinogen synthase (EC 4.2.1.24), no gene assigned.
- H2O + 4 Porphobilinogen -> Hydroxymethylbilane + 4 Ammonium in the cytosol. Hydroxymethylbilane synthase (EC 4.3.1.8), no gene assigned.
- Hydroxymethylbilane -> H2O + Uroporphyrinogen III in the cytosol. Uroporphyrinogen-III synthase (EC 4.2.1.75), no gene assigned.
- 4 H+ + Uroporphyrinogen III -> 4 CO2 + Coproporphyrinogen III in the cytosol. Uroporphyrinogen decarboxylase (uroporphyrinogen III) (EC 4.1.1.37), no gene assigned.
- L-Glutamyl-tRNA(Glu) + H+ + NADPH -> L-Glutamate 1-semialdehyde + NADP+ + TRNA (Glu) in the cytosol. Glutamyl-tRNA reductase (EC 1.2.1.70), no gene assigned.
- ATP + L-Glutamate + TRNA (Glu) -> AMP + L-Glutamyl-tRNA(Glu) + Diphosphate in the cytosol. Glutamyl-tRNA synthetase (EC 6.1.1.24), encoded by NZ_CP070062_1_560.
- H2O + Pyridoxine 5'-phosphate -> Phosphate + Pyridoxine in the cytosol. Pyridoxine 5-phosphate phosphatase (EC 3.1.3.74), encoded by NZ_CP070062_1_1731.
- ATP + Pyridoxine -> ADP + H+ + Pyridoxine 5'-phosphate in the cytosol. Pyridoxine kinase (EC 2.7.1.35), encoded by NZ_CP070062_1_3035.
- ATP + Pyridoxal -> ADP + H+ + Pyridoxal 5'-phosphate in the cytosol. Pyridoxal kinase (EC 2.7.1.35), encoded by NZ_CP070062_1_3035.
- H2O + Pyridoxal 5'-phosphate -> Phosphate + Pyridoxal in the cytosol. Pyridoxal 5-phosphate phosphatase (EC 3.1.3.74), encoded by NZ_CP070062_1_1731 or NZ_CP070062_1_2496.